Gut microbiome atlas model msp_0898: Primary bile acid biosynthesis
Organism: butyrate-producing bacterium SS3/4 - [Clostridium] sp. CAG:81 (metagenomic species pangenome msp_0898)
4 reactions.
The model file names no subsystems; reactions are grouped by the subsystem or pathway that their identifiers have in BiGG, VMH, KEGG or MetaCyc, so a group may be only a fragment of its pathway.

1. Taurocholate amidohydrolase (rxn02015), EC 3.5.1.24
   H2O + Taurocholate <=> Taurine + Cholate  (cytosol)

2. chenodeoxycholoyltaurine amidohydrolase (rxn02796), EC 3.5.1.24, 3.5.1.74
   H2O + Taurochenodeoxycholate <=> Taurine + Chenodiol  (cytosol)

3. Glycochenodeoxycholate amidohydrolase (rxn02795), EC 3.5.1.24
   H2O + Glycochenodeoxycholate <=> Glycine + Chenodiol  (cytosol)

4. Glycocholate amidohydrolase (rxn04068), EC 3.5.1.24
   H2O + Glycocholate <=> Glycine + Cholate  (cytosol)